Inositol phosphate metabolism in an organism or community that the file does not name
Subsystem of Model Exported from COBRA Toolbox (emilpaulitz/PCM), a genome-scale metabolic model of an organism or community that the file does not name. It holds 6 reactions and 2 genes.

1. 1D-myo-inositol 1-phosphate phosphohydrolase (R01185)
   H2O, water + Inositol 1-phosphate -> Orthophosphate + 2 H+, proton + myo-Inositol  (chloroplast)
   Genes: ATAre_6_1G37720
   Note: Imported from aragem model, gpr from Uniprot

2. ATP:1D-myo-inositol 3-phosphotransferase; (R07279)
   Adenosine 5-triphosphate + H+, proton + myo-Inositol -> Adenosine 5-diphosphate + 1D-myo-Inositol 3-phosphate  (chloroplast)
   Note: Evidence and GPR from Uniprot or BRENDA

3. 1D-myo-inositol 3-phosphate phosphohydrolase (R01187)
   H2O, water + 1D-myo-Inositol 3-phosphate -> Orthophosphate + 2 H+, proton + myo-Inositol  (chloroplast)
   Genes: ATAre_6_1G37720
   Note: Imported from aragem model, gpr from Uniprot

4. 1D-myo-inositol 4-phosphate phosphohydrolase (R01186)
   H2O, water + myo-Inositol 4-phosphate -> Orthophosphate + 2 H+, proton + myo-Inositol  (chloroplast)
   Genes: ATAre_6_1G37720
   Note: Imported from aragem model, gpr from Uniprot

5. D-glyceraldehyde-3-phosphate aldose-ketose-isomerase (R01015), EC 5.3.1.1
   Glyceraldehyde 3-phosphate -> glycerone phosphate  (chloroplast)
   Genes: ATAre_6_2G20960

6. D-glyceraldehyde-3-phosphate aldose-ketose-isomerase (reversible) (R01015_REV), EC 5.3.1.1
   glycerone phosphate -> Glyceraldehyde 3-phosphate  (chloroplast)
   Genes: ATAre_6_2G20960